One subsystem of KBase model GCF_000967895.1, a genome-scale metabolic model of Oleispira antarctica RB-8: 9 reactions and 8 genes.
The model file names no subsystems; reactions are grouped by the subsystem or pathway that their identifiers have in BiGG, VMH, KEGG or MetaCyc, so a group may be only a fragment of its pathway.

- D-Ribulose5-phosphate -> Formate + H+ + 3-4-dihydroxy-2-butanone4-phosphate in the cytosol. D-ribulose 5-phosphate formate-lyase (L-3,4-dihydroxybutan-2-one 4-phosphate-forming) (EC 4.1.99.12), encoded by OLEAN_RS18275 and OLEAN_RS17520.
- 4--1-D-Ribitylamino-5-aminouracil + 3-4-dihydroxy-2-butanone4-phosphate <-> 2 H2O + Phosphate + H+ + 6-7-Dimethyl-8--1-D-ribityllumazine in the cytosol. 5-amino-6-(D-ribitylamino)uracil butanedionetransferase (EC 2.5.1.78), encoded by OLEAN_RS17525 and OLEAN_RS08845.
- H+ + 2 6-7-Dimethyl-8--1-D-ribityllumazine -> Riboflavin + 4--1-D-Ribitylamino-5-aminouracil in the cytosol. 6,7-Dimethyl-8-(1-D-ribityl)lumazine:6,7-dimethyl-8-(1-D-ribityl)lumazine 2,3-butanediyltransferase (EC 2.5.1.9), encoded by OLEAN_RS14745 and OLEAN_RS17515.
- ATP + Riboflavin <-> ADP + FMN + H+ in the cytosol. ATP:riboflavin 5'-phosphotransferase (EC 2.7.1.26), encoded by OLEAN_RS02970.
- ATP + FMN -> PPi + FAD in the cytosol. ATP:FMN adenylyltransferase (EC 2.7.7.2), encoded by OLEAN_RS02970.
- 3 H2O + GTP -> PPi + Formate + 3 H+ + 2,5-Diamino-6-(5'-phosphoribosylamino)-4-pyrimidineone in the cytosol. GTP 7,8-8,9-dihydrolase (diphosphate-forming) (EC 3.5.4.25), encoded by OLEAN_RS18275 and OLEAN_RS17520.
- H2O + H+ + 2,5-Diamino-6-(5'-phosphoribosylamino)-4-pyrimidineone -> NH3 + 5-Amino-6--5-phosphoribosylaminouracil in the cytosol. 2,5-Diamino-6-hydroxy-4-(5-phosphoribosylamino)-pyrimidine 2-aminohydrolase (EC 3.5.4.26), encoded by OLEAN_RS17510.
- NADP + 5-Amino-6--5-phosphoribitylaminouracil <-> NADPH + H+ + 5-Amino-6--5-phosphoribosylaminouracil in the cytosol. 5-amino-6-(5-phosphoribitylamino)uracil:NADP+ 1'-oxidoreductase (EC 1.1.1.193), encoded by OLEAN_RS17510.
- H2O + 5-Amino-6--5-phosphoribitylaminouracil -> Phosphate + 4--1-D-Ribitylamino-5-aminouracil in the cytosol. pyrimidine phosphatase (EC 3.1.3.-, 3.1.3.104), no gene assigned.

Genes: OLEAN_RS18275, OLEAN_RS17520, OLEAN_RS02970, OLEAN_RS17525, OLEAN_RS08845, OLEAN_RS14745, OLEAN_RS17515, OLEAN_RS17510

Subsystem: Riboflavin metabolism